modelPP_BGL (edkerk/pcSecYeastSpecies): Transport (part 16 of 29)
Organism: Komagataella phaffii GS115
6211 reactions and 186 genes.
The model file names no subsystems; reactions are grouped by the subsystem or pathway that their identifiers have in BiGG, VMH, KEGG or MetaCyc, so a group may be only a fragment of its pathway.

3369. export PAS_chr2-2_0492 subunit from m
   PAS_chr2-2_0492_subunit [mitochondrion] -> PAS_chr2-2_0492_subunit [cytoplasm]

3370. Importing PAS_chr2-2_0494 into n
   PAS_chr2-2_0494_peptide [cytoplasm] -> PAS_chr2-2_0494_peptide [nucleus]

3371. export PAS_chr2-2_0494 subunit from n
   PAS_chr2-2_0494_subunit [nucleus] -> PAS_chr2-2_0494_subunit [cytoplasm]

3372. export PAS_chr2-2_0494 subunit from n
   PAS_chr2-2_0494_subunit [nucleus] -> PAS_chr2-2_0494_subunit [cytoplasm]

3373. Importing PAS_chr2-2_0496 into m
   PAS_chr2-2_0496_peptide [cytoplasm] -> PAS_chr2-2_0496_peptide [mitochondrion]

3374. export PAS_chr2-2_0496 subunit from m
   PAS_chr2-2_0496_subunit [mitochondrion] -> PAS_chr2-2_0496_subunit [cytoplasm]

3375. export PAS_chr2-2_0496 subunit from m
   PAS_chr2-2_0496_subunit [mitochondrion] -> PAS_chr2-2_0496_subunit [cytoplasm]

3376. PAS_chr3_0018_Post_translation_PSTA_sec_BIP_NEFS_complex
   14 H2O [cytoplasm] + 14 ATP [cytoplasm] + PAS_chr3_0018_translocate_3 [cytoplasm] -> 14 H+ [cytoplasm] + 14 Phosphate [cytoplasm] + 14 ADP [cytoplasm] + PAS_chr3_0018 [endoplasmic reticulum]

3377. PAS_chr3_0018_Signal peptidase
   H2O [cytoplasm] + PAS_chr3_0018_translocate_3 [cytoplasm] -> PAS_chr3_0018 [endoplasmic reticulum] + PAS_chr3_0018_sp [endoplasmic reticulum]

3378. PAS_chr3_0018_export sp to cytosol
   PAS_chr3_0018_sp [endoplasmic reticulum] -> PAS_chr3_0018_sp [cytoplasm]

3379. PAS_chr3_0018_OG_M1_M9_Survaliancecplx formation of misfoled protein_Yos9p_Hrd1p_Hrd3p
   8 Ubiquitin_for_Transfer [cytoplasm] + PAS_chr3_0018_OG_M1_M9_misf_G5 [endoplasmic reticulum] -> 8 Ubiquitin [cytoplasm] + PAS_chr3_0018_OG_M1_M9_misf_G6 [cytoplasm]

3380. PAS chr3 0018 OG M1 M9 ERAD sec Dsk2p Rad23p Png1p Uba1p complex
   PAS_chr3_0018_OG_M1_M9_misf_G6 [cytoplasm] -> 2 N-Acetyl-D-glucosamine 1-phosphate [cytoplasm] + 10 D-Mannose [endoplasmic reticulum] + PAS_chr3_0018_misfolding [cytoplasm]

3381. PAS_chr3_0018_OG_M1_M8_COPII_common_ERGLA_Sec12p_Sar1p_Sec23p_Sec24p_Erv29p COPII formation
   PAS_chr3_0018_OG_M1_M8_COP_coated [endoplasmic reticulum] -> PAS_chr3_0018_OG_M1_M8_COP_coated [cytoplasm]

3382. PAS_chr3_0018_OG_M1_M8_COPII_common_ERGLA_Ypt1p_Uso1p_bug1p_Bet3p_Bet5p_Trs20p_Trs23p_Trs31p_Trs33p COPII fusion
   H2O [cytoplasm] + GTP [cytoplasm] + PAS_chr3_0018_OG_M1_M8_COP_coated [cytoplasm] -> H+ [cytoplasm] + Phosphate [cytoplasm] + GDP [cytoplasm] + PAS_chr3_0018_OG_M1_M8 [Golgi]

3383. PAS chr3 0018 OG M1 M8 GNG G4 GOG G1 mature LDSV Arf1p Sec3p Sec5p Sec6p Sec8p Sec10p Sec15p Exo70p Exo84p Sec4p Chc1p Clc1p
   H2O [cytoplasm] + GTP [cytoplasm] + PAS_chr3_0018_OG_M1_M8_GNG_G4_GOG_G1_mature [Golgi] -> H+ [cytoplasm] + Phosphate [cytoplasm] + GDP [cytoplasm] + PAS_chr3_0018_folding [cell envelope]

3384. METt2r_no_6_fwd_complex_formation
   PAS_chr3_0018_folding [cell envelope] -> METt2r_no_6_fwd_complex [cytoplasm]

3385. METt2r_no_6_rvs_complex_formation
   PAS_chr3_0018_folding [cell envelope] -> METt2r_no_6_rvs_complex [cytoplasm]

3386. PAS_chr3_0022_Post_translation_PSTA_sec_BIP_NEFS_complex
   15 H2O [cytoplasm] + 15 ATP [cytoplasm] + PAS_chr3_0022_translocate_3 [cytoplasm] -> 15 H+ [cytoplasm] + 15 Phosphate [cytoplasm] + 15 ADP [cytoplasm] + PAS_chr3_0022 [endoplasmic reticulum]

3387. PAS_chr3_0022_Signal peptidase
   H2O [cytoplasm] + PAS_chr3_0022_translocate_3 [cytoplasm] -> PAS_chr3_0022 [endoplasmic reticulum] + PAS_chr3_0022_sp [endoplasmic reticulum]

3388. PAS_chr3_0022_export sp to cytosol
   PAS_chr3_0022_sp [endoplasmic reticulum] -> PAS_chr3_0022_sp [cytoplasm]

3389. PAS_chr3_0022_OG_M1_M9_Survaliancecplx formation of misfoled protein_Yos9p_Hrd1p_Hrd3p
   8 Ubiquitin_for_Transfer [cytoplasm] + PAS_chr3_0022_OG_M1_M9_misf_G5 [endoplasmic reticulum] -> 8 Ubiquitin [cytoplasm] + PAS_chr3_0022_OG_M1_M9_misf_G6 [cytoplasm]

3390. PAS chr3 0022 OG M1 M9 ERAD sec Dsk2p Rad23p Png1p Uba1p complex
   PAS_chr3_0022_OG_M1_M9_misf_G6 [cytoplasm] -> 4 N-Acetyl-D-glucosamine 1-phosphate [cytoplasm] + 15 D-Mannose [endoplasmic reticulum] + PAS_chr3_0022_misfolding [cytoplasm]

3391. PAS_chr3_0022_OG_M1_M8_COPII_common_ERGLA_Sec12p_Sar1p_Sec23p_Sec24p_Erv29p COPII formation
   PAS_chr3_0022_OG_M1_M8_COP_coated [endoplasmic reticulum] -> PAS_chr3_0022_OG_M1_M8_COP_coated [cytoplasm]

3392. PAS_chr3_0022_OG_M1_M8_COPII_common_ERGLA_Ypt1p_Uso1p_bug1p_Bet3p_Bet5p_Trs20p_Trs23p_Trs31p_Trs33p COPII fusion
   H2O [cytoplasm] + GTP [cytoplasm] + PAS_chr3_0022_OG_M1_M8_COP_coated [cytoplasm] -> H+ [cytoplasm] + Phosphate [cytoplasm] + GDP [cytoplasm] + PAS_chr3_0022_OG_M1_M8 [Golgi]

3393. PAS chr3 0022 OG M1 M8 GNG G4 GOG G1 mature LDSV Arf1p Sec3p Sec5p Sec6p Sec8p Sec10p Sec15p Exo70p Exo84p Sec4p Chc1p Clc1p
   H2O [cytoplasm] + GTP [cytoplasm] + PAS_chr3_0022_OG_M1_M8_GNG_G4_GOG_G1_mature [Golgi] -> H+ [cytoplasm] + Phosphate [cytoplasm] + GDP [cytoplasm] + PAS_chr3_0022_folding [cell envelope]

3394. URAt2_no_1_fwd_complex_formation
   PAS_chr3_0022_folding [cell envelope] -> URAt2_no_1_fwd_complex [cytoplasm]

3395. URIt2_no_2_fwd_complex_formation
   PAS_chr3_0022_folding [cell envelope] -> URIt2_no_2_fwd_complex [cytoplasm]

3396. ALLTNti_no_3_fwd_complex_formation
   PAS_chr3_0022_folding [cell envelope] -> ALLTNti_no_3_fwd_complex [cytoplasm]

3397. PAS_chr3_0024_Post_translation_PSTA_sec_BIP_NEFS_complex
   17 H2O [cytoplasm] + 17 ATP [cytoplasm] + PAS_chr3_0024_translocate_3 [cytoplasm] -> 17 H+ [cytoplasm] + 17 Phosphate [cytoplasm] + 17 ADP [cytoplasm] + PAS_chr3_0024 [endoplasmic reticulum]

3398. PAS_chr3_0024_Signal peptidase
   H2O [cytoplasm] + PAS_chr3_0024_translocate_3 [cytoplasm] -> PAS_chr3_0024 [endoplasmic reticulum] + PAS_chr3_0024_sp [endoplasmic reticulum]

3399. PAS_chr3_0024_export sp to cytosol
   PAS_chr3_0024_sp [endoplasmic reticulum] -> PAS_chr3_0024_sp [cytoplasm]

3400. PAS_chr3_0024_M9_Survaliancecplx formation of misfoled protein_Yos9p_Hrd1p_Hrd3p
   8 Ubiquitin_for_Transfer [cytoplasm] + PAS_chr3_0024_M9_misf_G5 [endoplasmic reticulum] -> 8 Ubiquitin [cytoplasm] + PAS_chr3_0024_M9_misf_G6 [cytoplasm]

3401. PAS chr3 0024 M9 ERAD sec Dsk2p Rad23p Png1p Uba1p complex
   PAS_chr3_0024_M9_misf_G6 [cytoplasm] -> 4 N-Acetyl-D-glucosamine 1-phosphate [cytoplasm] + 14 D-Mannose [endoplasmic reticulum] + PAS_chr3_0024_misfolding [cytoplasm]

3402. PAS_chr3_0024_M8_COPII_common_ERGLA_Sec12p_Sar1p_Sec23p_Sec24p_Erv29p COPII formation
   PAS_chr3_0024_M8_COP_coated [endoplasmic reticulum] -> PAS_chr3_0024_M8_COP_coated [cytoplasm]

3403. PAS_chr3_0024_M8_COPII_common_ERGLA_Ypt1p_Uso1p_bug1p_Bet3p_Bet5p_Trs20p_Trs23p_Trs31p_Trs33p COPII fusion
   H2O [cytoplasm] + GTP [cytoplasm] + PAS_chr3_0024_M8_COP_coated [cytoplasm] -> H+ [cytoplasm] + Phosphate [cytoplasm] + GDP [cytoplasm] + PAS_chr3_0024_M8 [Golgi]

3404. PAS chr3 0024 M8 GNG G4 mature LDSV Arf1p Sec3p Sec5p Sec6p Sec8p Sec10p Sec15p Exo70p Exo84p Sec4p Chc1p Clc1p
   H2O [cytoplasm] + GTP [cytoplasm] + PAS_chr3_0024_M8_GNG_G4_mature [Golgi] -> H+ [cytoplasm] + Phosphate [cytoplasm] + GDP [cytoplasm] + PAS_chr3_0024_folding [cell envelope]

3405. UREAt_no_2_fwd_complex_formation
   PAS_chr3_0024_folding [cell envelope] -> UREAt_no_2_fwd_complex [cytoplasm]

3406. PAS_chr3_0036_Post_translation_PSTA_sec_BIP_NEFS_complex
   7 H2O [cytoplasm] + 7 ATP [cytoplasm] + PAS_chr3_0036_translocate_3 [cytoplasm] -> 7 H+ [cytoplasm] + 7 Phosphate [cytoplasm] + 7 ADP [cytoplasm] + PAS_chr3_0036 [endoplasmic reticulum]

3407. PAS_chr3_0036_Signal peptidase
   H2O [cytoplasm] + PAS_chr3_0036_translocate_3 [cytoplasm] -> PAS_chr3_0036 [endoplasmic reticulum] + PAS_chr3_0036_sp [endoplasmic reticulum]

3408. PAS_chr3_0036_export sp to cytosol
   PAS_chr3_0036_sp [endoplasmic reticulum] -> PAS_chr3_0036_sp [cytoplasm]

3409. PAS_chr3_0036_M9_Survaliancecplx formation of misfoled protein_Yos9p_Hrd1p_Hrd3p
   8 Ubiquitin_for_Transfer [cytoplasm] + PAS_chr3_0036_M9_misf_G5 [endoplasmic reticulum] -> 8 Ubiquitin [cytoplasm] + PAS_chr3_0036_M9_misf_G6 [cytoplasm]

3410. PAS chr3 0036 M9 ERAD sec Dsk2p Rad23p Png1p Uba1p complex
   PAS_chr3_0036_M9_misf_G6 [cytoplasm] -> 4 N-Acetyl-D-glucosamine 1-phosphate [cytoplasm] + 14 D-Mannose [endoplasmic reticulum] + PAS_chr3_0036_misfolding [cytoplasm]

3411. PAS_chr3_0036_M8_COPII_common_ERGLA_Sec12p_Sar1p_Sec23p_Sec24p_Erv29p COPII formation
   PAS_chr3_0036_M8_COP_coated [endoplasmic reticulum] -> PAS_chr3_0036_M8_COP_coated [cytoplasm]

3412. PAS_chr3_0036_M8_COPII_common_ERGLA_Ypt1p_Uso1p_Bet3p_Bet5p_Trs20p_Trs23p_Trs31p_Trs33p COPII fusion
   H2O [cytoplasm] + GTP [cytoplasm] + PAS_chr3_0036_M8_COP_coated [cytoplasm] -> H+ [cytoplasm] + Phosphate [cytoplasm] + GDP [cytoplasm] + PAS_chr3_0036_M8 [Golgi]

3413. PAS chr3 0036 M8 GNG G4 mature transportFromGolgiToOthercompartment
   PAS_chr3_0036_M8_GNG_G4_mature [Golgi] -> PAS_chr3_0036_folding [mitochondrion]

3414. AMETtm_no_1_fwd_complex_formation
   PAS_chr3_0036_folding [mitochondrion] -> AMETtm_no_1_fwd_complex [cytoplasm]

3415. AMETtm_no_1_rvs_complex_formation
   PAS_chr3_0036_folding [mitochondrion] -> AMETtm_no_1_rvs_complex [cytoplasm]

3416. Importing PAS_chr3_0037 into m
   PAS_chr3_0037_peptide [cytoplasm] -> PAS_chr3_0037_peptide [mitochondrion]

3417. export PAS_chr3_0037 subunit from m
   PAS_chr3_0037_subunit [mitochondrion] -> PAS_chr3_0037_subunit [cytoplasm]

3418. PAS_chr3_0040_Post_translation_PSTA_sec_BIP_NEFS_complex
   7 H2O [cytoplasm] + 7 ATP [cytoplasm] + PAS_chr3_0040_translocate_3 [cytoplasm] -> 7 H+ [cytoplasm] + 7 Phosphate [cytoplasm] + 7 ADP [cytoplasm] + PAS_chr3_0040 [endoplasmic reticulum]

3419. PAS_chr3_0040_Signal peptidase
   H2O [cytoplasm] + PAS_chr3_0040_translocate_3 [cytoplasm] -> PAS_chr3_0040 [endoplasmic reticulum] + PAS_chr3_0040_sp [endoplasmic reticulum]

3420. PAS_chr3_0040_export sp to cytosol
   PAS_chr3_0040_sp [endoplasmic reticulum] -> PAS_chr3_0040_sp [cytoplasm]

3421. PAS_chr3_0040_Survaliancecplx formation of misfoled protein_Yos9p_Hrd1p_Hrd3p
   8 Ubiquitin_for_Transfer [cytoplasm] + PAS_chr3_0040_misf_G5 [endoplasmic reticulum] -> 8 Ubiquitin [cytoplasm] + PAS_chr3_0040_misf_G6 [cytoplasm]

3422. PAS_chr3_0040_COPII_common_ERGLA_Sec12p_Sar1p_Sec23p_Sec24p_Erv29p COPII formation
   PAS_chr3_0040_COP_coated [endoplasmic reticulum] -> PAS_chr3_0040_COP_coated [cytoplasm]

3423. PAS_chr3_0040_COPII_common_ERGLA_Ypt1p_Uso1p_Bet3p_Bet5p_Trs20p_Trs23p_Trs31p_Trs33p COPII fusion
   H2O [cytoplasm] + GTP [cytoplasm] + PAS_chr3_0040_COP_coated [cytoplasm] -> H+ [cytoplasm] + Phosphate [cytoplasm] + GDP [cytoplasm] + PAS_chr3_0040 [Golgi]

3424. PAS chr3 0040 mature transportFromGolgiToOthercompartment
   PAS_chr3_0040_mature [Golgi] -> PAS_chr3_0040_folding [mitochondrion]

3425. OXO2Ctm_no_1_fwd_complex_formation
   PAS_chr3_0040_folding [mitochondrion] -> OXO2Ctm_no_1_fwd_complex [cytoplasm]

3426. OXO2Ctm_no_1_rvs_complex_formation
   PAS_chr3_0040_folding [mitochondrion] -> OXO2Ctm_no_1_rvs_complex [cytoplasm]

3427. 2OXOADPTm_no_1_fwd_complex_formation
   PAS_chr3_0040_folding [mitochondrion] -> 2OXOADPTm_no_1_fwd_complex [cytoplasm]

3428. 2OXOADPTm_no_1_rvs_complex_formation
   PAS_chr3_0040_folding [mitochondrion] -> 2OXOADPTm_no_1_rvs_complex [cytoplasm]

3429. AKGMALtm_no_1_fwd_complex_formation
   PAS_chr3_0040_folding [mitochondrion] -> AKGMALtm_no_1_fwd_complex [cytoplasm]

3430. PAS_chr3_0053_Post_translation_PSTA_sec_BIP_NEFS_complex
   8 H2O [cytoplasm] + 8 ATP [cytoplasm] + PAS_chr3_0053_translocate_3 [cytoplasm] -> 8 H+ [cytoplasm] + 8 Phosphate [cytoplasm] + 8 ADP [cytoplasm] + PAS_chr3_0053 [endoplasmic reticulum]

3431. PAS_chr3_0053_Signal peptidase
   H2O [cytoplasm] + PAS_chr3_0053_translocate_3 [cytoplasm] -> PAS_chr3_0053 [endoplasmic reticulum] + PAS_chr3_0053_sp [endoplasmic reticulum]

3432. PAS_chr3_0053_export sp to cytosol
   PAS_chr3_0053_sp [endoplasmic reticulum] -> PAS_chr3_0053_sp [cytoplasm]

3433. PAS_chr3_0053_OG_M1_M9_Survaliancecplx formation of misfoled protein_Yos9p_Hrd1p_Hrd3p
   8 Ubiquitin_for_Transfer [cytoplasm] + PAS_chr3_0053_OG_M1_M9_misf_G5 [endoplasmic reticulum] -> 8 Ubiquitin [cytoplasm] + PAS_chr3_0053_OG_M1_M9_misf_G6 [cytoplasm]

3434. PAS chr3 0053 OG M1 M9 ERAD sec Dsk2p Rad23p Png1p Uba1p complex
   PAS_chr3_0053_OG_M1_M9_misf_G6 [cytoplasm] -> 2 N-Acetyl-D-glucosamine 1-phosphate [cytoplasm] + 8 D-Mannose [endoplasmic reticulum] + PAS_chr3_0053_misfolding [cytoplasm]

3435. PAS_chr3_0053_OG_M1_M8_COPII_common_ERGLA_Sec12p_Sar1p_Sec23p_Sec24p_Erv29p COPII formation
   PAS_chr3_0053_OG_M1_M8_COP_coated [endoplasmic reticulum] -> PAS_chr3_0053_OG_M1_M8_COP_coated [cytoplasm]

3436. PAS_chr3_0053_OG_M1_M8_COPII_common_ERGLA_Ypt1p_Uso1p_Bet3p_Bet5p_Trs20p_Trs23p_Trs31p_Trs33p COPII fusion
   H2O [cytoplasm] + GTP [cytoplasm] + PAS_chr3_0053_OG_M1_M8_COP_coated [cytoplasm] -> H+ [cytoplasm] + Phosphate [cytoplasm] + GDP [cytoplasm] + PAS_chr3_0053_OG_M1_M8 [Golgi]

3437. PAS chr3 0053 OG M1 M8 GNG G4 GOG G1 mature GLER COPI formation Arf1p Gea2p Rer1p Erd2p Cop1p Sec26p Sec27p Sec21p Ret2p Sec28p Ret3p
   2 H2O [cytoplasm] + 2 GTP [cytoplasm] + PAS_chr3_0053_OG_M1_M8_GNG_G4_GOG_G1_mature [Golgi] -> 2 H+ [cytoplasm] + 2 Phosphate [cytoplasm] + 2 GDP [cytoplasm] + PAS_chr3_0053_OG_M1_M8_GNG_G4_GOG_G1_mature_COPI_G1 [cytoplasm]

3438. PAS chr3 0053 OG M1 M8 GNG G4 GOG G1 mature GLER COPI uncoating and fission Rer1p Ret2p Cop1p Sec27p Sec21p Bet1p
   PAS_chr3_0053_OG_M1_M8_GNG_G4_GOG_G1_mature_COPI_G1 [cytoplasm] -> PAS_chr3_0053_mature [endoplasmic reticulum]

3439. Importing PAS_chr3_0058 into m
   PAS_chr3_0058_peptide [cytoplasm] -> PAS_chr3_0058_peptide [mitochondrion]

3440. export PAS_chr3_0058 subunit from m
   PAS_chr3_0058_subunit [mitochondrion] -> PAS_chr3_0058_subunit [cytoplasm]

3441. Importing PAS_chr3_0059 into m
   PAS_chr3_0059_peptide [cytoplasm] -> PAS_chr3_0059_peptide [mitochondrion]

3442. export PAS_chr3_0059 subunit from m
   PAS_chr3_0059_subunit [mitochondrion] -> PAS_chr3_0059_subunit [cytoplasm]

3443. Importing PAS_chr3_0069 into m
   PAS_chr3_0069_peptide [cytoplasm] -> PAS_chr3_0069_peptide [mitochondrion]

3444. export PAS_chr3_0069 subunit from m
   PAS_chr3_0069_subunit [mitochondrion] -> PAS_chr3_0069_subunit [cytoplasm]

3445. PAS_chr3_0072_Post_translation_PSTA_sec_BIP_NEFS_complex
   7 H2O [cytoplasm] + 7 ATP [cytoplasm] + PAS_chr3_0072_translocate_3 [cytoplasm] -> 7 H+ [cytoplasm] + 7 Phosphate [cytoplasm] + 7 ADP [cytoplasm] + PAS_chr3_0072 [endoplasmic reticulum]

3446. PAS_chr3_0072_Signal peptidase
   H2O [cytoplasm] + PAS_chr3_0072_translocate_3 [cytoplasm] -> PAS_chr3_0072 [endoplasmic reticulum] + PAS_chr3_0072_sp [endoplasmic reticulum]

3447. PAS_chr3_0072_export sp to cytosol
   PAS_chr3_0072_sp [endoplasmic reticulum] -> PAS_chr3_0072_sp [cytoplasm]

3448. PAS_chr3_0072_ERADM_sec_Sbh1p_Sss1p_Ssh1p_Cdc48p_Ubx2p_Ufd1p_Npl4p_complex
   8 Ubiquitin_for_Transfer [cytoplasm] + PAS_chr3_0072_misf_G5 [endoplasmic reticulum] -> 8 Ubiquitin [cytoplasm] + PAS_chr3_0072_misf_G6 [cytoplasm]

3449. PAS_chr3_0072_COPII_common_ERGLA_Sec12p_Sar1p_Sec23p_Sec24p_Erv29p COPII formation
   PAS_chr3_0072_COP_coated [endoplasmic reticulum] -> PAS_chr3_0072_COP_coated [cytoplasm]

3450. PAS_chr3_0072_COPII_common_ERGLA_Ypt1p_Uso1p_bug1p_Bet3p_Bet5p_Trs20p_Trs23p_Trs31p_Trs33p COPII fusion
   H2O [cytoplasm] + GTP [cytoplasm] + PAS_chr3_0072_COP_coated [cytoplasm] -> H+ [cytoplasm] + Phosphate [cytoplasm] + GDP [cytoplasm] + PAS_chr3_0072 [Golgi]

3451. PAS chr3 0072 mature GLER COPI formation Arf1p Gea2p Rer1p Erd2p Cop1p Sec26p Sec27p Sec21p Ret2p Sec28p Ret3p
   2 H2O [cytoplasm] + 2 GTP [cytoplasm] + PAS_chr3_0072_mature [Golgi] -> 2 H+ [cytoplasm] + 2 Phosphate [cytoplasm] + 2 GDP [cytoplasm] + PAS_chr3_0072_mature_COPI_G1 [cytoplasm]

3452. PAS chr3 0072 mature GLER COPI uncoating and fission Rer1p Ret2p Cop1p Sec27p Sec21p Bet1p
   PAS_chr3_0072_mature_COPI_G1 [cytoplasm] -> PAS_chr3_0072_mature [endoplasmic reticulum]

3453. PAS_chr3_0072_mature_GLER3_final demand
   PAS_chr3_0072_mature [endoplasmic reticulum] -> PAS_chr3_0072_folding [endoplasmic reticulum membrane]

3454. DAGPYPer_PP_no_1_fwd_complex_formation
   PAS_chr3_0072_folding [endoplasmic reticulum membrane] -> DAGPYPer_PP_no_1_fwd_complex [cytoplasm]

3455. PAS_chr3_0073_Post_translation_PSTA_sec_BIP_NEFS_complex
   18 H2O [cytoplasm] + 18 ATP [cytoplasm] + PAS_chr3_0073_translocate_3 [cytoplasm] -> 18 H+ [cytoplasm] + 18 Phosphate [cytoplasm] + 18 ADP [cytoplasm] + PAS_chr3_0073 [endoplasmic reticulum]

3456. PAS_chr3_0073_Signal peptidase
   H2O [cytoplasm] + PAS_chr3_0073_translocate_3 [cytoplasm] -> PAS_chr3_0073 [endoplasmic reticulum] + PAS_chr3_0073_sp [endoplasmic reticulum]

3457. PAS_chr3_0073_export sp to cytosol
   PAS_chr3_0073_sp [endoplasmic reticulum] -> PAS_chr3_0073_sp [cytoplasm]

3458. PAS chr3 0073 OG M1 ERADM sec Sbh1p Sss1p Ssh1p Cdc48p Ubx2p Ufd1p Npl4p complex
   8 Ubiquitin_for_Transfer [cytoplasm] + PAS_chr3_0073_OG_M1_misf_G5 [endoplasmic reticulum] -> 8 Ubiquitin [cytoplasm] + PAS_chr3_0073_OG_M1_misf_G6 [cytoplasm]

3459. PAS chr3 0073 OG M1 ERAD sec Dsk2p Rad23p Png1p Uba1p complex
   PAS_chr3_0073_OG_M1_misf_G6 [cytoplasm] -> D-Mannose [endoplasmic reticulum] + PAS_chr3_0073_misfolding [cytoplasm]

3460. PAS_chr3_0073_OG_M1_COPII_common_ERGLA_Sec12p_Sar1p_Sec23p_Sec24p_Erv29p COPII formation
   PAS_chr3_0073_OG_M1_COP_coated [endoplasmic reticulum] -> PAS_chr3_0073_OG_M1_COP_coated [cytoplasm]

3461. PAS_chr3_0073_OG_M1_COPII_common_ERGLA_Ypt1p_Uso1p_bug1p_Bet3p_Bet5p_Trs20p_Trs23p_Trs31p_Trs33p COPII fusion
   H2O [cytoplasm] + GTP [cytoplasm] + PAS_chr3_0073_OG_M1_COP_coated [cytoplasm] -> H+ [cytoplasm] + Phosphate [cytoplasm] + GDP [cytoplasm] + PAS_chr3_0073_OG_M1 [Golgi]

3462. PAS chr3 0073 OG M1 GOG G1 mature GLER COPI formation Arf1p Gea2p Rer1p Erd2p Cop1p Sec26p Sec27p Sec21p Ret2p Sec28p Ret3p
   2 H2O [cytoplasm] + 2 GTP [cytoplasm] + PAS_chr3_0073_OG_M1_GOG_G1_mature [Golgi] -> 2 H+ [cytoplasm] + 2 Phosphate [cytoplasm] + 2 GDP [cytoplasm] + PAS_chr3_0073_OG_M1_GOG_G1_mature_COPI_G1 [cytoplasm]

3463. PAS chr3 0073 OG M1 GOG G1 mature GLER COPI uncoating and fission Rer1p Ret2p Cop1p Sec27p Sec21p Bet1p
   PAS_chr3_0073_OG_M1_GOG_G1_mature_COPI_G1 [cytoplasm] -> PAS_chr3_0073_mature [endoplasmic reticulum]

3464. PAS_chr3_0073_OG_M1_GOG_G1_mature_GLER3_final demand
   PAS_chr3_0073_mature [endoplasmic reticulum] -> PAS_chr3_0073_folding [endoplasmic reticulum membrane]

3465. GAT2_PP_no_2_fwd_complex_formation
   PAS_chr3_0073_folding [endoplasmic reticulum membrane] -> GAT2_PP_no_2_fwd_complex [cytoplasm]

3466. GAT1_PP_no_2_fwd_complex_formation
   PAS_chr3_0073_folding [endoplasmic reticulum membrane] -> GAT1_PP_no_2_fwd_complex [cytoplasm]

3467. PAS_chr3_0099_Post_translation_PSTA_sec_BIP_NEFS_complex
   10 H2O [cytoplasm] + 10 ATP [cytoplasm] + PAS_chr3_0099_translocate_3 [cytoplasm] -> 10 H+ [cytoplasm] + 10 Phosphate [cytoplasm] + 10 ADP [cytoplasm] + PAS_chr3_0099 [endoplasmic reticulum]

3468. PAS_chr3_0099_Signal peptidase
   H2O [cytoplasm] + PAS_chr3_0099_translocate_3 [cytoplasm] -> PAS_chr3_0099 [endoplasmic reticulum] + PAS_chr3_0099_sp [endoplasmic reticulum]

3469. PAS_chr3_0099_export sp to cytosol
   PAS_chr3_0099_sp [endoplasmic reticulum] -> PAS_chr3_0099_sp [cytoplasm]

3470. PAS_chr3_0099_OG_M1_Survaliancecplx formation of misfoled protein_Yos9p_Hrd1p_Hrd3p
   8 Ubiquitin_for_Transfer [cytoplasm] + PAS_chr3_0099_OG_M1_misf_G5 [endoplasmic reticulum] -> 8 Ubiquitin [cytoplasm] + PAS_chr3_0099_OG_M1_misf_G6 [cytoplasm]

3471. PAS chr3 0099 OG M1 ERAD sec Dsk2p Rad23p Png1p Uba1p complex
   PAS_chr3_0099_OG_M1_misf_G6 [cytoplasm] -> 2 D-Mannose [endoplasmic reticulum] + PAS_chr3_0099_misfolding [cytoplasm]

3472. PAS_chr3_0099_OG_M1_COPII_common_ERGLA_Sec12p_Sar1p_Sec23p_Sec24p_Erv29p COPII formation
   PAS_chr3_0099_OG_M1_COP_coated [endoplasmic reticulum] -> PAS_chr3_0099_OG_M1_COP_coated [cytoplasm]

3473. PAS_chr3_0099_OG_M1_COPII_common_ERGLA_Ypt1p_Uso1p_bug1p_Bet3p_Bet5p_Trs20p_Trs23p_Trs31p_Trs33p COPII fusion
   H2O [cytoplasm] + GTP [cytoplasm] + PAS_chr3_0099_OG_M1_COP_coated [cytoplasm] -> H+ [cytoplasm] + Phosphate [cytoplasm] + GDP [cytoplasm] + PAS_chr3_0099_OG_M1 [Golgi]

3474. PAS chr3 0099 OG M1 GOG G1 mature transportFromGolgiToOthercompartment
   PAS_chr3_0099_OG_M1_GOG_G1_mature [Golgi] -> PAS_chr3_0099_folding [mitochondrion]

3475. NADtm_no_2_fwd_complex_formation
   PAS_chr3_0099_folding [mitochondrion] -> NADtm_no_2_fwd_complex [cytoplasm]

3476. NADtm_no_2_rvs_complex_formation
   PAS_chr3_0099_folding [mitochondrion] -> NADtm_no_2_rvs_complex [cytoplasm]

3477. Importing PAS_chr3_0100 into m
   PAS_chr3_0100_peptide [cytoplasm] -> PAS_chr3_0100_peptide [mitochondrion]

3478. export PAS_chr3_0100 subunit from m
   PAS_chr3_0100_subunit [mitochondrion] -> PAS_chr3_0100_subunit [cytoplasm]

3479. Importing PAS_chr3_0104 into m
   PAS_chr3_0104_peptide [cytoplasm] -> PAS_chr3_0104_peptide [mitochondrion]

3480. export PAS_chr3_0104 subunit from m
   PAS_chr3_0104_subunit [mitochondrion] -> PAS_chr3_0104_subunit [cytoplasm]

3481. PAS_chr3_0107_Post_translation_PSTA_sec_BIP_NEFS_complex
   12 H2O [cytoplasm] + 12 ATP [cytoplasm] + PAS_chr3_0107_translocate_3 [cytoplasm] -> 12 H+ [cytoplasm] + 12 Phosphate [cytoplasm] + 12 ADP [cytoplasm] + PAS_chr3_0107 [endoplasmic reticulum]

3482. PAS_chr3_0107_Signal peptidase
   H2O [cytoplasm] + PAS_chr3_0107_translocate_3 [cytoplasm] -> PAS_chr3_0107 [endoplasmic reticulum] + PAS_chr3_0107_sp [endoplasmic reticulum]

3483. PAS_chr3_0107_export sp to cytosol
   PAS_chr3_0107_sp [endoplasmic reticulum] -> PAS_chr3_0107_sp [cytoplasm]

3484. PAS chr3 0107 OG M1 ERADM sec Sbh1p Sss1p Ssh1p Cdc48p Ubx2p Ufd1p Npl4p complex
   8 Ubiquitin_for_Transfer [cytoplasm] + PAS_chr3_0107_OG_M1_misf_G5 [endoplasmic reticulum] -> 8 Ubiquitin [cytoplasm] + PAS_chr3_0107_OG_M1_misf_G6 [cytoplasm]

3485. PAS chr3 0107 OG M1 ERAD sec Dsk2p Rad23p Png1p Uba1p complex
   PAS_chr3_0107_OG_M1_misf_G6 [cytoplasm] -> D-Mannose [endoplasmic reticulum] + PAS_chr3_0107_misfolding [cytoplasm]

3486. PAS_chr3_0107_OG_M1_COPII_common_ERGLA_Sec12p_Sar1p_Sec23p_Sec24p_Erv29p COPII formation
   PAS_chr3_0107_OG_M1_COP_coated [endoplasmic reticulum] -> PAS_chr3_0107_OG_M1_COP_coated [cytoplasm]

3487. PAS_chr3_0107_OG_M1_COPII_common_ERGLA_Ypt1p_Uso1p_bug1p_Bet3p_Bet5p_Trs20p_Trs23p_Trs31p_Trs33p COPII fusion
   H2O [cytoplasm] + GTP [cytoplasm] + PAS_chr3_0107_OG_M1_COP_coated [cytoplasm] -> H+ [cytoplasm] + Phosphate [cytoplasm] + GDP [cytoplasm] + PAS_chr3_0107_OG_M1 [Golgi]

3488. PAS chr3 0107 OG M1 GOG G1 mature GLER COPI formation Arf1p Gea2p Rer1p Erd2p Cop1p Sec26p Sec27p Sec21p Ret2p Sec28p Ret3p
   2 H2O [cytoplasm] + 2 GTP [cytoplasm] + PAS_chr3_0107_OG_M1_GOG_G1_mature [Golgi] -> 2 H+ [cytoplasm] + 2 Phosphate [cytoplasm] + 2 GDP [cytoplasm] + PAS_chr3_0107_OG_M1_GOG_G1_mature_COPI_G1 [cytoplasm]

3489. PAS chr3 0107 OG M1 GOG G1 mature GLER COPI uncoating and fission Rer1p Ret2p Cop1p Sec27p Sec21p Bet1p
   PAS_chr3_0107_OG_M1_GOG_G1_mature_COPI_G1 [cytoplasm] -> PAS_chr3_0107_mature [endoplasmic reticulum]

3490. PAS_chr3_0107_OG_M1_GOG_G1_mature_GLER3_final demand
   PAS_chr3_0107_mature [endoplasmic reticulum] -> PAS_chr3_0107_folding [endoplasmic reticulum membrane]

3491. CHTNASE_no_1_fwd_complex_formation
   PAS_chr3_0107_folding [endoplasmic reticulum membrane] -> CHTNASE_no_1_fwd_complex [cytoplasm]

3492. PAS_chr3_0124_Post_translation_PSTA_sec_BIP_NEFS_complex
   12 H2O [cytoplasm] + 12 ATP [cytoplasm] + PAS_chr3_0124_translocate_3 [cytoplasm] -> 12 H+ [cytoplasm] + 12 Phosphate [cytoplasm] + 12 ADP [cytoplasm] + PAS_chr3_0124 [endoplasmic reticulum]

3493. PAS_chr3_0124_Signal peptidase
   H2O [cytoplasm] + PAS_chr3_0124_translocate_3 [cytoplasm] -> PAS_chr3_0124 [endoplasmic reticulum] + PAS_chr3_0124_sp [endoplasmic reticulum]

3494. PAS_chr3_0124_export sp to cytosol
   PAS_chr3_0124_sp [endoplasmic reticulum] -> PAS_chr3_0124_sp [cytoplasm]

3495. PAS chr3 0124 OG M1 M9 ERADM sec Sbh1p Sss1p Ssh1p Cdc48p Ubx2p Ufd1p Npl4p complex
   8 Ubiquitin_for_Transfer [cytoplasm] + PAS_chr3_0124_OG_M1_M9_misf_G5 [endoplasmic reticulum] -> 8 Ubiquitin [cytoplasm] + PAS_chr3_0124_OG_M1_M9_misf_G6 [cytoplasm]

3496. PAS chr3 0124 OG M1 M9 ERAD sec Dsk2p Rad23p Png1p Uba1p complex
   PAS_chr3_0124_OG_M1_M9_misf_G6 [cytoplasm] -> 4 N-Acetyl-D-glucosamine 1-phosphate [cytoplasm] + 15 D-Mannose [endoplasmic reticulum] + PAS_chr3_0124_misfolding [cytoplasm]

3497. PAS_chr3_0124_OG_M1_M8_COPII_common_ERGLA_Sec12p_Sar1p_Sec23p_Sec24p_Erv29p COPII formation
   PAS_chr3_0124_OG_M1_M8_COP_coated [endoplasmic reticulum] -> PAS_chr3_0124_OG_M1_M8_COP_coated [cytoplasm]

3498. PAS_chr3_0124_OG_M1_M8_COPII_common_ERGLA_Ypt1p_Uso1p_bug1p_Bet3p_Bet5p_Trs20p_Trs23p_Trs31p_Trs33p COPII fusion
   H2O [cytoplasm] + GTP [cytoplasm] + PAS_chr3_0124_OG_M1_M8_COP_coated [cytoplasm] -> H+ [cytoplasm] + Phosphate [cytoplasm] + GDP [cytoplasm] + PAS_chr3_0124_OG_M1_M8 [Golgi]

3499. PAS chr3 0124 OG M1 M8 GNG G4 GOG G1 mature GLER COPI formation Arf1p Gea2p Rer1p Erd2p Cop1p Sec26p Sec27p Sec21p Ret2p Sec28p Ret3p
   2 H2O [cytoplasm] + 2 GTP [cytoplasm] + PAS_chr3_0124_OG_M1_M8_GNG_G4_GOG_G1_mature [Golgi] -> 2 H+ [cytoplasm] + 2 Phosphate [cytoplasm] + 2 GDP [cytoplasm] + PAS_chr3_0124_OG_M1_M8_GNG_G4_GOG_G1_mature_COPI_G1 [cytoplasm]

3500. PAS chr3 0124 OG M1 M8 GNG G4 GOG G1 mature GLER COPI uncoating and fission Rer1p Ret2p Cop1p Sec27p Sec21p Bet1p
   PAS_chr3_0124_OG_M1_M8_GNG_G4_GOG_G1_mature_COPI_G1 [cytoplasm] -> PAS_chr3_0124_mature [endoplasmic reticulum]

3501. PAS_chr3_0124_OG_M1_M8_GNG_G4_GOG_G1_mature_GLER3_final demand
   PAS_chr3_0124_mature [endoplasmic reticulum] -> PAS_chr3_0124_folding [endoplasmic reticulum membrane]

3502. SQLErx_no_1_fwd_complex_formation
   PAS_chr3_0124_folding [endoplasmic reticulum membrane] -> SQLErx_no_1_fwd_complex [cytoplasm]

3503. SQLEr_no_2_fwd_complex_formation
   PAS_chr3_0124_folding [endoplasmic reticulum membrane] -> SQLEr_no_2_fwd_complex [cytoplasm]

3504. Importing PAS_chr3_0141 into vm
   PAS_chr3_0141_peptide [cytoplasm] -> PAS_chr3_0141_peptide [vacuolar membrane]

3505. export PAS_chr3_0141 subunit from vm
   PAS_chr3_0141_subunit [vacuolar membrane] -> PAS_chr3_0141_subunit [cytoplasm]

3506. Importing PAS_chr3_0157 into n
   PAS_chr3_0157_peptide [cytoplasm] -> PAS_chr3_0157_peptide [nucleus]

3507. export PAS_chr3_0157 subunit from n
   PAS_chr3_0157_subunit [nucleus] -> PAS_chr3_0157_subunit [cytoplasm]

3508. Importing PAS_chr3_0169 into m
   PAS_chr3_0169_peptide [cytoplasm] -> PAS_chr3_0169_peptide [mitochondrion]

3509. export PAS_chr3_0169 subunit from m
   PAS_chr3_0169_subunit [mitochondrion] -> PAS_chr3_0169_subunit [cytoplasm]

3510. Importing PAS_chr3_0176 into m
   PAS_chr3_0176_peptide [cytoplasm] -> PAS_chr3_0176_peptide [mitochondrion]

3511. export PAS_chr3_0176 subunit from m
   PAS_chr3_0176_subunit [mitochondrion] -> PAS_chr3_0176_subunit [cytoplasm]

3512. PAS_chr3_0177_Post_translation_PSTA_sec_BIP_NEFS_complex
   7 H2O [cytoplasm] + 7 ATP [cytoplasm] + PAS_chr3_0177_translocate_3 [cytoplasm] -> 7 H+ [cytoplasm] + 7 Phosphate [cytoplasm] + 7 ADP [cytoplasm] + PAS_chr3_0177 [endoplasmic reticulum]

3513. PAS_chr3_0177_Signal peptidase
   H2O [cytoplasm] + PAS_chr3_0177_translocate_3 [cytoplasm] -> PAS_chr3_0177 [endoplasmic reticulum] + PAS_chr3_0177_sp [endoplasmic reticulum]

3514. PAS_chr3_0177_export sp to cytosol
   PAS_chr3_0177_sp [endoplasmic reticulum] -> PAS_chr3_0177_sp [cytoplasm]

3515. PAS_chr3_0177_Survaliancecplx formation of misfoled protein_Yos9p_Hrd1p_Hrd3p
   8 Ubiquitin_for_Transfer [cytoplasm] + PAS_chr3_0177_misf_G5 [endoplasmic reticulum] -> 8 Ubiquitin [cytoplasm] + PAS_chr3_0177_misf_G6 [cytoplasm]

3516. PAS_chr3_0177_COPII_common_ERGLA_Sec12p_Sar1p_Sec23p_Sec24p_Erv29p COPII formation
   PAS_chr3_0177_COP_coated [endoplasmic reticulum] -> PAS_chr3_0177_COP_coated [cytoplasm]

3517. PAS_chr3_0177_COPII_common_ERGLA_Ypt1p_Uso1p_Bet3p_Bet5p_Trs20p_Trs23p_Trs31p_Trs33p COPII fusion
   H2O [cytoplasm] + GTP [cytoplasm] + PAS_chr3_0177_COP_coated [cytoplasm] -> H+ [cytoplasm] + Phosphate [cytoplasm] + GDP [cytoplasm] + PAS_chr3_0177 [Golgi]

3518. PAS chr3 0177 mature transportFromGolgiToOthercompartment
   PAS_chr3_0177_mature [Golgi] -> PAS_chr3_0177_folding [mitochondrion]

3519. CITtbm_no_1_fwd_complex_formation
   PAS_chr3_0177_folding [mitochondrion] -> CITtbm_no_1_fwd_complex [cytoplasm]

3520. CITtbm_no_1_rvs_complex_formation
   PAS_chr3_0177_folding [mitochondrion] -> CITtbm_no_1_rvs_complex [cytoplasm]

3521. CITtam_no_1_fwd_complex_formation
   PAS_chr3_0177_folding [mitochondrion] -> CITtam_no_1_fwd_complex [cytoplasm]

3522. CITtam_no_1_rvs_complex_formation
   PAS_chr3_0177_folding [mitochondrion] -> CITtam_no_1_rvs_complex [cytoplasm]

3523. CITtcm_no_1_fwd_complex_formation
   PAS_chr3_0177_folding [mitochondrion] -> CITtcm_no_1_fwd_complex [cytoplasm]

3524. CITtcm_no_1_rvs_complex_formation
   PAS_chr3_0177_folding [mitochondrion] -> CITtcm_no_1_rvs_complex [cytoplasm]

3525. Importing PAS_chr3_0181 into m
   PAS_chr3_0181_peptide [cytoplasm] -> PAS_chr3_0181_peptide [mitochondrion]

3526. export PAS_chr3_0181 subunit from m
   PAS_chr3_0181_subunit [mitochondrion] -> PAS_chr3_0181_subunit [cytoplasm]

3527. PAS_chr3_0184 Signal peptidase
   H2O [cytoplasm] + PAS_chr3_0184_translocate_3 [cytoplasm] -> PAS_chr3_0184 [endoplasmic reticulum] + PAS_chr3_0184_sp [endoplasmic reticulum]

3528. PAS_chr3_0184_export sp to cytosol
   PAS_chr3_0184_sp [endoplasmic reticulum] -> PAS_chr3_0184_sp [cytoplasm]

3529. PAS_chr3_0184_OG_M1_M9_Survaliancecplx formation of misfoled protein_Yos9p_Hrd1p_Hrd3p
   8 Ubiquitin_for_Transfer [cytoplasm] + PAS_chr3_0184_OG_M1_M9_misf_G5 [endoplasmic reticulum] -> 8 Ubiquitin [cytoplasm] + PAS_chr3_0184_OG_M1_M9_misf_G6 [cytoplasm]

3530. PAS chr3 0184 OG M1 M9 ERAD sec Dsk2p Rad23p Png1p Uba1p complex
   PAS_chr3_0184_OG_M1_M9_misf_G6 [cytoplasm] -> 2 N-Acetyl-D-glucosamine 1-phosphate [cytoplasm] + 8 D-Mannose [endoplasmic reticulum] + PAS_chr3_0184_misfolding [cytoplasm]

3531. PAS_chr3_0184_OG_M1_M8_COPII_common_ERGLA_Sec12p_Sar1p_Sec23p_Sec24p_Erv29p COPII formation
   PAS_chr3_0184_OG_M1_M8_COP_coated [endoplasmic reticulum] -> PAS_chr3_0184_OG_M1_M8_COP_coated [cytoplasm]

3532. PAS_chr3_0184_OG_M1_M8_COPII_common_ERGLA_Ypt1p_Uso1p_bug1p_Bet3p_Bet5p_Trs20p_Trs23p_Trs31p_Trs33p COPII fusion
   H2O [cytoplasm] + GTP [cytoplasm] + PAS_chr3_0184_OG_M1_M8_COP_coated [cytoplasm] -> H+ [cytoplasm] + Phosphate [cytoplasm] + GDP [cytoplasm] + PAS_chr3_0184_OG_M1_M8 [Golgi]

3533. PAS chr3 0184 OG M1 M8 GNG G4 GOG G1 mature LDSV Arf1p Sec3p Sec5p Sec6p Sec8p Sec10p Sec15p Exo70p Exo84p Sec4p Chc1p Clc1p
   H2O [cytoplasm] + GTP [cytoplasm] + PAS_chr3_0184_OG_M1_M8_GNG_G4_GOG_G1_mature [Golgi] -> H+ [cytoplasm] + Phosphate [cytoplasm] + GDP [cytoplasm] + PAS_chr3_0184_folding [cell envelope]

3534. 13GS_no_6_fwd_complex_formation
   PAS_chr3_0184_folding [cell envelope] -> 13GS_no_6_fwd_complex [cytoplasm]

3535. PAS_chr3_0198_Post_translation_PSTA_sec_BIP_NEFS_complex
   7 H2O [cytoplasm] + 7 ATP [cytoplasm] + PAS_chr3_0198_translocate_3 [cytoplasm] -> 7 H+ [cytoplasm] + 7 Phosphate [cytoplasm] + 7 ADP [cytoplasm] + PAS_chr3_0198 [endoplasmic reticulum]

3536. PAS_chr3_0198_Signal peptidase
   H2O [cytoplasm] + PAS_chr3_0198_translocate_3 [cytoplasm] -> PAS_chr3_0198 [endoplasmic reticulum] + PAS_chr3_0198_sp [endoplasmic reticulum]

3537. PAS_chr3_0198_export sp to cytosol
   PAS_chr3_0198_sp [endoplasmic reticulum] -> PAS_chr3_0198_sp [cytoplasm]

3538. PAS_chr3_0198_ERADM_sec_Sbh1p_Sss1p_Ssh1p_Cdc48p_Ubx2p_Ufd1p_Npl4p_complex
   8 Ubiquitin_for_Transfer [cytoplasm] + PAS_chr3_0198_misf_G5 [endoplasmic reticulum] -> 8 Ubiquitin [cytoplasm] + PAS_chr3_0198_misf_G6 [cytoplasm]

3539. PAS_chr3_0198_COPII_common_ERGLA_Sec12p_Sar1p_Sec23p_Sec24p_Erv29p COPII formation
   PAS_chr3_0198_COP_coated [endoplasmic reticulum] -> PAS_chr3_0198_COP_coated [cytoplasm]

3540. PAS_chr3_0198_COPII_common_ERGLA_Ypt1p_Uso1p_bug1p_Bet3p_Bet5p_Trs20p_Trs23p_Trs31p_Trs33p COPII fusion
   H2O [cytoplasm] + GTP [cytoplasm] + PAS_chr3_0198_COP_coated [cytoplasm] -> H+ [cytoplasm] + Phosphate [cytoplasm] + GDP [cytoplasm] + PAS_chr3_0198 [Golgi]

3541. PAS chr3 0198 mature GLER COPI formation Arf1p Gea2p Rer1p Erd2p Cop1p Sec26p Sec27p Sec21p Ret2p Sec28p Ret3p
   2 H2O [cytoplasm] + 2 GTP [cytoplasm] + PAS_chr3_0198_mature [Golgi] -> 2 H+ [cytoplasm] + 2 Phosphate [cytoplasm] + 2 GDP [cytoplasm] + PAS_chr3_0198_mature_COPI_G1 [cytoplasm]

3542. PAS chr3 0198 mature GLER COPI uncoating and fission Rer1p Ret2p Cop1p Sec27p Sec21p Bet1p
   PAS_chr3_0198_mature_COPI_G1 [cytoplasm] -> PAS_chr3_0198_mature [endoplasmic reticulum]

3543. PAS_chr3_0198_mature_GLER3_final demand
   PAS_chr3_0198_mature [endoplasmic reticulum] -> PAS_chr3_0198_folding [endoplasmic reticulum membrane]

3544. DEDOLPP_no_1_fwd_complex_formation
   PAS_chr3_0198_folding [endoplasmic reticulum membrane] -> DEDOLPP_no_1_fwd_complex [cytoplasm]

3545. LPP_PP_no_2_fwd_complex_formation
   PAS_chr3_0198_folding [endoplasmic reticulum membrane] -> LPP_PP_no_2_fwd_complex [cytoplasm]

3546. DAGPYP_PP_no_2_fwd_complex_formation
   PAS_chr3_0198_folding [endoplasmic reticulum membrane] -> DAGPYP_PP_no_2_fwd_complex [cytoplasm]

3547. PAS_chr3_0215_Post_translation_PSTA_sec_BIP_NEFS_complex
   10 H2O [cytoplasm] + 10 ATP [cytoplasm] + PAS_chr3_0215_translocate_3 [cytoplasm] -> 10 H+ [cytoplasm] + 10 Phosphate [cytoplasm] + 10 ADP [cytoplasm] + PAS_chr3_0215 [endoplasmic reticulum]

3548. PAS_chr3_0215_Signal peptidase
   H2O [cytoplasm] + PAS_chr3_0215_translocate_3 [cytoplasm] -> PAS_chr3_0215 [endoplasmic reticulum] + PAS_chr3_0215_sp [endoplasmic reticulum]

3549. PAS_chr3_0215_export sp to cytosol
   PAS_chr3_0215_sp [endoplasmic reticulum] -> PAS_chr3_0215_sp [cytoplasm]

3550. PAS_chr3_0215_Survaliancecplx formation of misfoled protein_Yos9p_Hrd1p_Hrd3p
   8 Ubiquitin_for_Transfer [cytoplasm] + PAS_chr3_0215_misf_G5 [endoplasmic reticulum] -> 8 Ubiquitin [cytoplasm] + PAS_chr3_0215_misf_G6 [cytoplasm]

3551. PAS_chr3_0215_COPII_common_ERGLA_Sec12p_Sar1p_Sec23p_Sec24p_Erv29p COPII formation
   PAS_chr3_0215_COP_coated [endoplasmic reticulum] -> PAS_chr3_0215_COP_coated [cytoplasm]

3552. PAS_chr3_0215_COPII_common_ERGLA_Ypt1p_Uso1p_bug1p_Bet3p_Bet5p_Trs20p_Trs23p_Trs31p_Trs33p COPII fusion
   H2O [cytoplasm] + GTP [cytoplasm] + PAS_chr3_0215_COP_coated [cytoplasm] -> H+ [cytoplasm] + Phosphate [cytoplasm] + GDP [cytoplasm] + PAS_chr3_0215 [Golgi]

3553. PAS chr3 0215 mature transportFromGolgiToOthercompartment
   PAS_chr3_0215_mature [Golgi] -> PAS_chr3_0215_folding [Golgi membrane]

3554. OPMT1_no_6_fwd_complex_formation
   PAS_chr3_0215_folding [Golgi membrane] -> OPMT1_no_6_fwd_complex [cytoplasm]

3555. OPMT2_no_6_fwd_complex_formation
   PAS_chr3_0215_folding [Golgi membrane] -> OPMT2_no_6_fwd_complex [cytoplasm]

3556. PAS_chr3_0218_Post_translation_PSTA_sec_BIP_NEFS_complex
   12 H2O [cytoplasm] + 12 ATP [cytoplasm] + PAS_chr3_0218_translocate_3 [cytoplasm] -> 12 H+ [cytoplasm] + 12 Phosphate [cytoplasm] + 12 ADP [cytoplasm] + PAS_chr3_0218 [endoplasmic reticulum]

3557. PAS_chr3_0218_Signal peptidase
   H2O [cytoplasm] + PAS_chr3_0218_translocate_3 [cytoplasm] -> PAS_chr3_0218 [endoplasmic reticulum] + PAS_chr3_0218_sp [endoplasmic reticulum]

3558. PAS_chr3_0218_export sp to cytosol
   PAS_chr3_0218_sp [endoplasmic reticulum] -> PAS_chr3_0218_sp [cytoplasm]

3559. PAS_chr3_0218_ERADM_sec_Sbh1p_Sss1p_Ssh1p_Cdc48p_Ubx2p_Ufd1p_Npl4p_complex
   8 Ubiquitin_for_Transfer [cytoplasm] + PAS_chr3_0218_misf_G5 [endoplasmic reticulum] -> 8 Ubiquitin [cytoplasm] + PAS_chr3_0218_misf_G6 [cytoplasm]

3560. PAS_chr3_0218_COPII_common_ERGLA_Sec12p_Sar1p_Sec23p_Sec24p_Erv29p COPII formation
   PAS_chr3_0218_COP_coated [endoplasmic reticulum] -> PAS_chr3_0218_COP_coated [cytoplasm]

3561. PAS_chr3_0218_COPII_common_ERGLA_Ypt1p_Uso1p_bug1p_Bet3p_Bet5p_Trs20p_Trs23p_Trs31p_Trs33p COPII fusion
   H2O [cytoplasm] + GTP [cytoplasm] + PAS_chr3_0218_COP_coated [cytoplasm] -> H+ [cytoplasm] + Phosphate [cytoplasm] + GDP [cytoplasm] + PAS_chr3_0218 [Golgi]

3562. PAS chr3 0218 mature GLER COPI formation Arf1p Gea2p Rer1p Erd2p Cop1p Sec26p Sec27p Sec21p Ret2p Sec28p Ret3p
   2 H2O [cytoplasm] + 2 GTP [cytoplasm] + PAS_chr3_0218_mature [Golgi] -> 2 H+ [cytoplasm] + 2 Phosphate [cytoplasm] + 2 GDP [cytoplasm] + PAS_chr3_0218_mature_COPI_G1 [cytoplasm]

3563. PAS chr3 0218 mature GLER COPI uncoating and fission Rer1p Ret2p Cop1p Sec27p Sec21p Bet1p
   PAS_chr3_0218_mature_COPI_G1 [cytoplasm] -> PAS_chr3_0218_mature [endoplasmic reticulum]

3564. PAS_chr3_0218_mature_GLER3_final demand
   PAS_chr3_0218_mature [endoplasmic reticulum] -> PAS_chr3_0218_folding [endoplasmic reticulum membrane]

3565. TRIGS_PP_no_2_fwd_complex_formation
   PAS_chr3_0218_folding [endoplasmic reticulum membrane] -> TRIGS_PP_no_2_fwd_complex [cytoplasm]

3566. TAGL_PP_no_2_fwd_complex_formation
   PAS_chr3_0218_folding [endoplasmic reticulum membrane] -> TAGL_PP_no_2_fwd_complex [cytoplasm]

3567. PAS_chr3_0222_Post_translation_PSTA_sec_BIP_NEFS_complex
   6 H2O [cytoplasm] + 6 ATP [cytoplasm] + PAS_chr3_0222_translocate_3 [cytoplasm] -> 6 H+ [cytoplasm] + 6 Phosphate [cytoplasm] + 6 ADP [cytoplasm] + PAS_chr3_0222 [endoplasmic reticulum]

3568. PAS_chr3_0222_Signal peptidase
   H2O [cytoplasm] + PAS_chr3_0222_translocate_3 [cytoplasm] -> PAS_chr3_0222 [endoplasmic reticulum] + PAS_chr3_0222_sp [endoplasmic reticulum]

3569. PAS_chr3_0222_export sp to cytosol
   PAS_chr3_0222_sp [endoplasmic reticulum] -> PAS_chr3_0222_sp [cytoplasm]

3570. PAS chr3 0222 OG M1 ERADM sec Sbh1p Sss1p Ssh1p Cdc48p Ubx2p Ufd1p Npl4p complex
   8 Ubiquitin_for_Transfer [cytoplasm] + PAS_chr3_0222_OG_M1_misf_G5 [endoplasmic reticulum] -> 8 Ubiquitin [cytoplasm] + PAS_chr3_0222_OG_M1_misf_G6 [cytoplasm]